One subsystem of ul2_transposed_filled_constrained (YahyaFarooqi/AntiGEM), a genome-scale metabolic model of Bacillus subtilis subsp. subtilis str. 168: 9 reactions and 6 genes.
The model file names no subsystems; reactions are grouped by the subsystem or pathway that their identifiers have in BiGG, VMH, KEGG or MetaCyc, so a group may be only a fragment of its pathway.

- Acetate [cytosol] + H+ [cytosol] -> Acetate [extracellular space] + H+ [extracellular space]. Acetate reversible transport via proton symport, no gene assigned.
- CO2 [cytosol] -> CO2 [extracellular space]. CO2 transporter via diffusion, no gene assigned.
- Citrate [extracellular space] + H+ [extracellular space] -> Citrate [cytosol] + H+ [cytosol]. Citrate reversible transport via symport, encoded by cimH [BSU38770] or yraO [BSU26860].
- Glycine [extracellular space] + H+ [extracellular space] -> Glycine [cytosol] + H+ [cytosol]. Glycine reversible transport via proton symport, no gene assigned. Closed in the default model.
- H2O [cytosol] -> H2O [extracellular space]. H2O transport via diffusion, no gene assigned.
- Glycolate [cytosol] + H+ [cytosol] -> Glycolate [extracellular space] + H+ [extracellular space]. Glycolate transport via proton symport, reversible, encoded by lctP [BSU03060] or lutP [BSU34190].
- O2 [extracellular space] -> O2 [cytosol]. O2 transport  diffusion, no gene assigned.
- Ammonium [extracellular space] -> Ammonium [cytosol]. Ammonia reversible transport, encoded by amtB [BSU36510].
- H+ [extracellular space] + Phosphate [extracellular space] -> H+ [cytosol] + Phosphate [cytosol]. Phosphate reversible transport via symport, encoded by pitB [BSU12840].

Subsystem: Transport, extracellular